A KEGG organism pathway
Organism: Nitratidesulfovibrio vulgaris DP4 (Prokaryotes > Bacteria > Thermodesulfobacteriota > Nitratidesulfovibrio)
Projected from a reference pathway through KEGG orthologs, so not all of it need apply to this organism.

Reaction sequence 1
(1) D-Fructose 6-phosphate <=> D-Mannose 6-phosphate. D-Mannose 6-phosphate <=> D-Fructose 6-phosphate (R00772, EC 5.3.1.8). Catalysed by mannose-1-phosphate guanylyltransferase / mannose-6-phosphate isomerase: Dvul_2267.
(2) D-Mannose 6-phosphate <=> D-Mannose 1-phosphate (R01818, EC 5.4.2.8). Catalysed by phosphomannomutase / phosphoglucomutase: Dvul_2278.
(3) D-Mannose 1-phosphate => GDP-mannose. GTP + D-Mannose 1-phosphate <=> Diphosphate + GDP-mannose (R00885, EC 2.7.7.13). Catalysed by mannose-1-phosphate guanylyltransferase / mannose-6-phosphate isomerase: Dvul_2267.

Reaction sequence 2
(1) GDP-mannose => GDP-4-dehydro-6-deoxy-D-mannose. GDP-mannose <=> GDP-4-dehydro-6-deoxy-D-mannose + H2O (R00888, EC 4.2.1.47). Catalysed by GDPmannose 4,6-dehydratase: Dvul_2488.
(2) GDP-4-dehydro-6-deoxy-D-mannose => GDP-L-fucose. GDP-L-fucose + NADP+ <=> GDP-4-dehydro-6-deoxy-D-mannose + NADPH + H+ (R05692, EC 1.1.1.271). Catalysed by GDP-L-fucose synthase: Dvul_2872.

Further reactions
- D-Fructose 6-phosphate => D-Fructose 1,6-bisphosphate. ATP + D-Fructose 6-phosphate <=> ADP + D-Fructose 1,6-bisphosphate (R00756, EC 2.7.1.11). Catalysed by 6-phosphofructokinase 1: Dvul_1167.
- D-Fructose 1,6-bisphosphate => D-Fructose 6-phosphate. D-Fructose 1,6-bisphosphate + H2O <=> D-Fructose 6-phosphate + Orthophosphate (R00762, EC 3.1.3.11). Catalysed by fructose-1,6-bisphosphatase II: Dvul_1592; fructose-1,6-bisphosphatase I: Dvul_1321.
- D-Fructose 1,6-bisphosphate <=> D-Glyceraldehyde 3-phosphate. D-Fructose 1,6-bisphosphate <=> Glycerone phosphate + D-Glyceraldehyde 3-phosphate (R01068, EC 4.1.2.13). Catalysed by fructose-bisphosphate aldolase, class II: Dvul_1089; fructose-bisphosphate aldolase / 2-amino-3,7-dideoxy-D-threo-hept-6-ulosonate synthase: Dvul_2477.
- D-Glyceraldehyde 3-phosphate <=> Glycerone phosphate (R01015, EC 5.3.1.1). Catalysed by triosephosphate isomerase (TIM): Dvul_1410.
- D-Fructose 1-phosphate <=> Glycerone phosphate + D-Glyceraldehyde (R02568, EC 4.1.2.13). Catalysed by fructose-bisphosphate aldolase, class II: Dvul_1089; fructose-bisphosphate aldolase / 2-amino-3,7-dideoxy-D-threo-hept-6-ulosonate synthase: Dvul_2477.
- D-Mannose => D-Mannose 6-phosphate. Protein N(pi)-phospho-L-histidine + D-Mannose <=> Protein histidine + D-Mannose 6-phosphate (R02630, EC 2.7.1.191). Catalysed by mannose PTS system EIIA component: Dvul_1501; mannose PTS system EIIC component: Dvul_1499; mannose PTS system EIID component: Dvul_2150.
- L-Fuculose 1-phosphate => (S)-Lactaldehyde + Glycerone phosphate. L-Fuculose 1-phosphate <=> Glycerone phosphate + (S)-Lactaldehyde (R02262, EC 4.1.2.17). Catalysed by L-fuculose-phosphate aldolase: Dvul_2810.
- D-Allose 6-phosphate <=> D-Allulose 6-phosphate (R09030, EC 5.3.1.6). Catalysed by ribose 5-phosphate isomerase B: Dvul_1553.

Name of this pathway: Fructose and mannose metabolism - Nitratidesulfovibrio vulgaris DP4
KEGG pathway dvl00051
Class: Metabolism > Carbohydrate metabolism

Modules complete in this genome
- GDP-L-Fuc biosynthesis, GDP-Man => GDP-L-Fuc (M01016)
- GDP-Man biosynthesis, Fru-6P => GDP-Man (M01000)
